One subsystem of lane122s000599_bin.1.p (franciscozorrilla/soil_auxo), a genome-scale metabolic model of an organism or community that the file does not name: 18 reactions and 17 genes.
The model file names no subsystems; reactions are grouped by the subsystem or pathway that their identifiers have in BiGG, VMH, KEGG or MetaCyc, so a group may be only a fragment of its pathway.

reaction | equation | compartment | EC | gene rule | PMID
3-dehydroquinate synthase | 2-Dehydro-3-deoxy-D-arabino-heptonate 7-phosphate => 3-Dehydroquinate + Phosphate | cytosol | 4.2.3.4 | NODE_73_length_6675_cov_2_812519_3 | -
3-dehydroquinate dehydratase, irreversible | 3-Dehydroquinate => 3-Dehydroshikimate + H2O | cytosol | 4.2.1.10 | NODE_73_length_6675_cov_2_812519_3 | -
Shikimate dehydrogenase | 3-Dehydroshikimate + H+ + NADPH <=> NADP+ + Shikimate | cytosol | 1.1.1.25, 1.1.1.282 | NODE_73_length_6675_cov_2_812519_2 or NODE_73_length_6675_cov_2_812519_3 | -
Shikimate kinase | ATP + Shikimate => ADP + H+ + Shikimate 5-phosphate | cytosol | 2.7.1.71 | NODE_67_length_6925_cov_2_256717_7 or NODE_73_length_6675_cov_2_812519_3 | -
3-phosphoshikimate 1-carboxyvinyltransferase | Phosphoenolpyruvate + Shikimate 5-phosphate <=> 5-O-(1-Carboxyvinyl)-3-phosphoshikimate + Phosphate | cytosol | 2.5.1.19 | NODE_67_length_6925_cov_2_256717_6 or NODE_73_length_6675_cov_2_812519_3 | -
Chorismate synthase | 5-O-(1-Carboxyvinyl)-3-phosphoshikimate => Chorismate + Phosphate | cytosol | 4.2.3.5 | NODE_67_length_6925_cov_2_256717_5 | -
Anthranilate synthase | Chorismate + L-Glutamine => Anthranilate + L-Glutamate + H+ + Pyruvate | cytosol | 4.1.3.27 | NODE_108_length_4502_cov_2_710960_2 or NODE_31_length_11289_cov_2_430075_7 or (NODE_108_length_4502_cov_2_710960_2 and NODE_31_length_11289_cov_2_430075_7) | -
Anthranilate phosphoribosyltransferase | Anthranilate + 5-Phospho-alpha-D-ribose 1-diphosphate => Diphosphate + N-(5-Phospho-D-ribosyl)anthranilate | cytosol | 2.4.2.18 | NODE_108_length_4502_cov_2_710960_1 or NODE_108_length_4502_cov_2_710960_2 or NODE_31_length_11289_cov_2_430075_7 | -
Phosphoribosylanthranilate isomerase (irreversible) | N-(5-Phospho-D-ribosyl)anthranilate => 1-(2-Carboxyphenylamino)-1-deoxy-D-ribulose 5-phosphate | cytosol | 5.3.1.24 | - | -
Indole-3-glycerol-phosphate synthase | 1-(2-Carboxyphenylamino)-1-deoxy-D-ribulose 5-phosphate + H+ => C'-(3-Indolyl)-glycerol 3-phosphate + CO2 + H2O | cytosol | 4.1.1.48 | NODE_3_length_27061_cov_2_282945_32 | -
Tryptophan synthase (indoleglycerol phosphate) | C'-(3-Indolyl)-glycerol 3-phosphate + L-Serine => Glyceraldehyde 3-phosphate + H2O + L-Tryptophan | cytosol | 4.2.1.20 | NODE_3_length_27061_cov_2_282945_30 or NODE_3_length_27061_cov_2_282945_31 or (NODE_3_length_27061_cov_2_282945_30 and NODE_3_length_27061_cov_2_282945_31) | -
Tryptophan synthase (indoleglycerol phosphate) | C'-(3-Indolyl)-glycerol 3-phosphate => Glyceraldehyde 3-phosphate + Indole | cytosol | 4.1.2.8, 4.2.1.20 | NODE_3_length_27061_cov_2_282945_30 or NODE_3_length_27061_cov_2_282945_31 | -
Tryptophan synthase (indole) | Indole + L-Serine => H2O + L-Tryptophan | cytosol | 4.2.1.122, 4.2.1.20 | NODE_3_length_27061_cov_2_282945_31 | -
Phenylalanine transaminase | 2-Oxoglutarate + L-Phenylalanine <=> L-Glutamate + Phenylpyruvate | cytosol | 2.6.1.1, 2.6.1.5, 2.6.1.57, 2.6.1.9 | NODE_140_length_3194_cov_2_680462_2 or NODE_1_length_29529_cov_2_542136_18 or NODE_67_length_6925_cov_2_256717_4 or NODE_9_length_17942_cov_2_800672_20 | -
Tyrosine transaminase | 2-Oxoglutarate + L-Tyrosine <=> 3-(4-Hydroxyphenyl)pyruvate + L-Glutamate | cytosol | 2.6.1.1, 2.6.1.5, 2.6.1.57, 2.6.1.9 | NODE_140_length_3194_cov_2_680462_2 or NODE_1_length_29529_cov_2_542136_18 or NODE_67_length_6925_cov_2_256717_4 | -
Chorismate mutase | Chorismate => Prephenate | cytosol | 5.4.99.5 | NODE_136_length_3289_cov_2_279888_3 | -
Prephenate dehydrogenase | NAD+ + Prephenate => 3-(4-Hydroxyphenyl)pyruvate + CO2 + NADH | cytosol | 1.3.1.12 | NODE_67_length_6925_cov_2_256717_3 | -
Prephenate dehydratase | H+ + Prephenate => CO2 + H2O + Phenylpyruvate | cytosol | 4.2.1.51, 4.2.1.91 | NODE_136_length_3289_cov_2_279888_3 | -

Subsystem: Tyrosine, Tryptophan, and Phenylalanine Metabolism